Sphingolipid metabolism in Streptococcus sanguinis SK49
Subsystem of AGORA2 Streptococcus sanguinis SK49, a genome-scale metabolic model of Streptococcus sanguinis SK49, version 2.01. It holds 7 reactions and 5 genes.

- N-Acetyl-D-galactosaminyl-1,4-beta-N-acetylneuraminyl-2,3-alpha-D- galactosyl-1,4-beta-D-glucosylceramide + H2O ⇌ N-acetylneuraminate + GA2 in the cytosol. N-Acetyl-D-galactosaminyl-(N-acetylneuraminyl)-D-galactosyl-D-glucosylceramide Hydrolase, encoded by HMPREF9380_RS09185.
- beta-D-Galactosyl-1,4-beta-D-glucosylceramide + N-acetylneuraminate ⇌ alpha-N-acetylneuraminosyl-(2->3)-beta-D-galactosyl-(1->4)-beta-D-glucosylceramide(1-) + H2O in the cytosol. (N-Acetylneuraminyl)-D-galactosyl-D-glucosylceramide hydrolase, encoded by HMPREF9380_RS09185.
- H2O + sphingomyelin betaine → choline phosphate(1-) + N-acylsphingosine + H+ in the cytosol. Sphingomyelin Phosphodiesterase (EC 3.1.4.12), encoded by WP_004193661.1 or HMPREF9380_RS00955.
- N-acylsphingosine + UDPglucose → D-glucosyl-N-acylsphingosine + H+ + UDP in the cytosol. Ceramide Glucosyltransferase (EC 2.4.1.80), encoded by WP_002933489.1.
- N-acetylneuraminosyl-D-galactosyl-N-acetyl-D-galactosaminyl-(N-acetylneuraminosyl)-D-galactosyl-D-glucosylceramide dianion + H2O → N-acetylneuraminate + ganglioside GM1 in the cytosol. Sialidase, Cytosol (Neu2), encoded by HMPREF9380_RS09185.
- ATP + sphinganine(1+) → ADP + H+ + (2S,3R)-2-azaniumyl-3-hydroxyoctadecyl phosphate in the cytosol. Sphingolipid Long Chain Base Kinase (Sphinganine) (EC 2.7.1.91), encoded by HMPREF9380_RS07660.
- ATP + sphingosine(1+) → ADP + H+ + sphingosine 1-phosphate(1-) in the cytosol. Sphingosine Kinase 2 (EC 2.7.1.91), encoded by HMPREF9380_RS07660.